One subsystem of Path2Models BMID000000141116, a genome-scale metabolic model of Thermotoga neapolitana (strain ATCC 49049 / DSM 4359 / NS-E): 18 reactions and 43 genes.
The model assigns no subsystems; reactions are grouped by the KEGG pathway of their KEGG reaction, so a group may be only a fragment of its pathway. Arrows are two-way because the pipeline did not curate directions.

- 2 H(+) + CO(2) + 2 reduced ferredoxin + succinyl-CoA(5-) ⇌ CoA + 2 oxidized ferredoxin + 2-oxoglutarate in the intracellular. 2-oxoglutarate:ferredoxin oxidoreductase (decarboxylating) (EC 1.2.7.3), encoded by CTN_0263 or CTN_0264 or CTN_0947 or CTN_0948 or CTN_0949 or CTN_0950 or CTN_1410 or CTN_1411 or CTN_1697 or CTN_0315. KEGG R01197.
- CO(2) + 2-oxoglutarate + NADPH ⇌ NADP(+) + isocitrate(3-) in the intracellular. Isocitrate:NADP+ oxidoreductase (decarboxylating) (EC 1.1.1.42), encoded by CTN_1427. KEGG R00267.
- (6R)-5,10-methylenetetrahydrofolate + NADP(+) ⇌ (6R)-5,10-methenyltetrahydrofolate + NADPH in the intracellular. 5,10-methylenetetrahydrofolate:NADP+ oxidoreductase (EC 1.5.1.5), encoded by CTN_0957 or MetaCyc_GJFG_988_MONOMER. KEGG R01220.
- H2O + (6R)-5,10-methenyltetrahydrofolate ⇌ H(+) + 10-formyltetrahydrofolate(2-) in the intracellular. 5,10-Methenyltetrahydrofolate 5-hydrolase (decyclizing) (EC 3.5.4.9, 6.3.4.3), encoded by CTN_0957 or MetaCyc_GJFG_988_MONOMER. KEGG R01655.
- ATP + formate + (6S)-5,6,7,8-tetrahydrofolate ⇌ 10-formyltetrahydrofolate(2-) + ADP + phosphate in the intracellular. Formate:tetrahydrofolate ligase (ADP-forming) (EC 3.5.4.9, 6.3.4.3), encoded by CTN_0956 or CTN_1325 or CTN_1326 or MetaCyc_GJFG_987_MONOMER. KEGG R00943.
- H(+) + CO(2) + reduced ferredoxin + acetyl-CoA(4-) ⇌ CoA + oxidized ferredoxin + pyruvate in the intracellular. pyruvate:ferredoxin 2-oxidoreductase (CoA-acetylating) (EC 1.2.7.-, 1.2.7.1), encoded by CTN_0680 or CTN_0681 or CTN_0682 or CTN_0683 or CTN_0315 or MetaCyc_GJFG_707_MONOMER or MetaCyc_GJFG_708_MONOMER or MetaCyc_GJFG_709_MONOMER or MetaCyc_GJFG_710_MONOMER or MetaCyc_GJFG_980_MONOMER. KEGG R01196.
- CO(2) + reduced ferredoxin ⇌ oxidized ferredoxin + H2O + carbon monoxide(1+) in the intracellular. carbon-monoxide,water:ferredoxin oxidoreductase (EC 1.2.7.4), encoded by CTN_0273. KEGG R07157.
- pyruvate + ATP + phosphate ⇌ H(+) + diphosphate(3-) + AMP + phosphoenolpyruvate in the intracellular. ATP:pyruvate,phosphate phosphotransferase (EC 2.7.9.1), encoded by CTN_0413 or MetaCyc_GJFG_425_MONOMER. KEGG R00206.
- H2O + pyruvate + ATP ⇌ 2 H(+) + AMP + phosphoenolpyruvate + phosphate in the intracellular. ATP:pyruvate,water phosphotransferase (EC 2.7.9.2), encoded by CTN_0477 or MetaCyc_GJFG_425_MONOMER. KEGG R00199.
- pyruvate + ATP + bicarbonate ⇌ H(+) + oxaloacetate + ADP + phosphate in the intracellular. Pyruvate:carbon-dioxide ligase (ADP-forming) (EC 6.4.1.1), encoded by CTN_0561 or CTN_1696. KEGG R00344.
- CoA + citrate + ATP ⇌ acetyl-CoA(4-) + oxaloacetate + ADP + phosphate in the intracellular. acetyl-CoA:oxaloacetate C-acetyltransferase [(pro-S)-carboxymethyl-forming, ADP-phosphorylating] (EC 2.3.3.8, 4.1.3.6), encoded by CTN_0394. KEGG R00352.
- CoA + acetyl phosphate(2-) ⇌ acetyl-CoA(4-) + phosphate in the intracellular. acetyl-CoA:phosphate acetyltransferase (EC 2.3.1.8), encoded by CTN_0306 or MetaCyc_GJFG_1487_MONOMER. KEGG R00230.
- acetyl-CoA(4-) + glyoxylate ⇌ (S)-malyl-CoA in the intracellular. (3S)-3-carboxy-3-hydroxypropanoyl-CoA glyoxylate-lyase (acetyl-CoA-forming) (EC 4.1.3.24), no gene assigned. KEGG R00473.
- H(+) + NADH(2-) + oxaloacetate ⇌ NAD(+) + (S)-malate in the intracellular. (S)-malate:NAD+ oxidoreductase (EC 1.1.1.299, 1.1.1.37, 1.1.1.38), encoded by MetaCyc_GJFG_127_MONOMER. KEGG R00342.
- H2O + fumarate(2-) ⇌ (S)-malate in the intracellular. (S)-malate hydro-lyase (fumarate-forming) (EC 4.2.1.2), encoded by CTN_0127 or CTN_0128 or MetaCyc_GJFG_238_MONOMER. KEGG R01082.
- H(+) + NADH(2-) + (6R)-5,10-methylenetetrahydrofolate ⇌ 5-methyltetrahydrofolate(2-) + NAD(+) in the intracellular. 5-methyltetrahydrofolate:NAD+ oxidoreductase (EC 1.5.1.20), encoded by MetaCyc_GJFG_427_MONOMER. KEGG R07168.
- acetyl phosphate(2-) + ADP ⇌ acetate + ATP in the intracellular. ATP:acetate phosphotransferase (EC 2.7.2.1, 2.7.2.15), encoded by CTN_0411 or MetaCyc_GJFG_423_MONOMER. KEGG R00315.
- H2O + cis-aconitate(3-) ⇌ citrate in the intracellular. citrate hydro-lyase (cis-aconitate-forming) (EC 4.2.1.3, 4.2.1.4), encoded by MetaCyc_GJFG_405_MONOMER. KEGG R01325.

Subsystem: Carbon fixation pathways in prokaryotes